Reactions with no subsystem in Lactobacillus brevis (strain ATCC 367 / JCM 1170) (part 1 of 4)
Subsystem of Path2Models BMID000000140614, a genome-scale metabolic model of Lactobacillus brevis (strain ATCC 367 / JCM 1170). It holds 559 reactions and 305 genes.

1. MNXR32942_i, EC 5.3.1.5
   aldehydo-D-xylose ⇌ D-xylulose  (intracellular)
   Genes: MetaCyc_GJ8S_183_MONOMER

2. MNXR5372_i, EC 2.7.1.17
   H(+) + D-xylulose 5-phosphate(2-) + ADP ⇌ ATP + D-xylulose  (intracellular)
   Genes: MetaCyc_GJ8S_184_MONOMER

3. MNXR61962_i, EC 5.3.1.5
   D-glucopyranose ⇌ keto-D-fructose  (intracellular)
   Genes: MetaCyc_GJ8S_183_MONOMER

4. MNXR61965_i, EC 5.3.1.12
   keto-D-fructuronate ⇌ D-glucuronate  (intracellular)
   Genes: MetaCyc_GJ8S_135_MONOMER or MetaCyc_GJ8S_150_MONOMER

5. MNXR61891_i, EC 3.2.1.31
   acceptor beta-D-glucuronoside + H2O ⇌ a primary alcohol + D-glucuronate  (intracellular)
   Genes: MetaCyc_GJ8S_138_MONOMER

6. Glycerophosphodiester glycerophosphohydrolase, EC 3.1.4.46
   H2O + glycerol 1-phosphodiester ⇌ H(+) + sn-glycerol 3-phosphate(2-) + a primary alcohol  (intracellular)
   Genes: MetaCyc_GJ8S_118_MONOMER or MetaCyc_GJ8S_993_MONOMER or MetaCyc_GJ8S_1267_MONOMER

7. MNXR63926_i, EC 1.11.1.15
   thioredoxin + alkyl hydroperoxide ⇌ thioredoxin disulfide + H2O + a primary alcohol  (intracellular)
   Genes: MetaCyc_GJ8S_86_MONOMER or MetaCyc_GJ8S_1254_MONOMER

8. MNXR61450_i, EC 1.11.1.15
   [protein]-disulfide + H2O + a primary alcohol ⇌ alkyl hydroperoxide + 2 peptidyl-cysteine  (intracellular)
   Genes: MetaCyc_GJ8S_86_MONOMER or MetaCyc_GJ8S_1254_MONOMER

9. alcohol:azurin oxidoreductase, EC 1.1.9.1
   a primary alcohol + an oxidized azurin ⇌ aldehyde + a reduced azurin  (intracellular)
   Genes: MetaCyc_GJ8S_119_MONOMER or MetaCyc_GJ8S_254_MONOMER or MetaCyc_GJ8S_1019_MONOMER

10. MNXR37386_i, EC 1.1.2.7
   2 an oxidized cytochrome cL + a primary alcohol ⇌ 2 a reduced cytochrome cL + aldehyde  (intracellular)
   Genes: MetaCyc_GJ8S_119_MONOMER or MetaCyc_GJ8S_254_MONOMER or MetaCyc_GJ8S_1019_MONOMER

11. MNXR37387_i, EC 1.1.2.8
   a primary alcohol + 2 an oxidized cytochrome c550 ⇌ aldehyde + 2 a reduced cytochrome c550  (intracellular)
   Genes: MetaCyc_GJ8S_119_MONOMER or MetaCyc_GJ8S_254_MONOMER or MetaCyc_GJ8S_1019_MONOMER

12. primary_alcohol:NADP+ oxidoreductase, EC 1.1.1.2, 1.1.1.71
   H(+) + aldehyde + NADPH ⇌ NADP(+) + a primary alcohol  (intracellular)
   Genes: MetaCyc_GJ8S_119_MONOMER or MetaCyc_GJ8S_254_MONOMER or MetaCyc_GJ8S_1019_MONOMER

13. MNXR23883_i, EC 1.3.1.39
   H(+) + NADPH + a trans hexadecenoyl-[acp] ⇌ a palmitoyl-[acp] + NADP(+)  (intracellular)

14. MNXR37887_i, EC 3.1.2.14
   H2O + a palmitoyl-[acp] ⇌ H(+) + palmitate + holo-[acyl-carrier protein]  (intracellular)

15. MNXR37889_i, EC 3.1.2.14
   petroselinate + holo-[acyl-carrier protein] ⇌ a petroselinoyl-[acp] + H2O  (intracellular)

16. MNXR37790_i
   a 3-oxo-petroslinoyl-[acp] + CO(2) + holo-[acyl-carrier protein] ⇌ a Δ4-hexadecenoyl-[acp] + a malonyl-[acp]  (intracellular)

17. MNXR62388_i, EC 2.3.1.180
   a 3-oxo-glutaryl-[acp] methyl ester + CoA + CO(2) ⇌ a malonyl-[acp] + malonyl-CoA methyl ester  (intracellular)

18. MNXR36778_i, EC 2.3.1.179
   a 3-oxo-cis-vaccenoyl-[acp] + CO(2) + holo-[acyl-carrier protein] ⇌ a palmitoleoyl-[acp] + a malonyl-[acp]  (intracellular)

19. MNXR37888_i, EC 3.1.2.14
   H2O + a palmitoleoyl-[acp] ⇌ H(+) + holo-[acyl-carrier protein] + palmitoleate  (intracellular)

20. MNXR63417_i, EC 3.1.2.14
   H2O + acyl-[acyl-carrier protein] ⇌ fatty acid anion + holo-[acyl-carrier protein]  (intracellular)
   Genes: MetaCyc_GJ8S_609_MONOMER

21. Acyl-CoA hydrolase, EC 3.1.2.18, 3.1.2.19, 3.1.2.20
   H2O + acyl-CoA ⇌ H(+) + CoA + fatty acid anion  (intracellular)
   Genes: MetaCyc_GJ8S_2301_MONOMER

22. Acyl phosphate phosphohydrolase, EC 3.6.1.7
   H(+) + fatty acid anion + phosphate ⇌ acyl monophosphate + H2O  (intracellular)
   Genes: MetaCyc_GJ8S_1014_MONOMER

23. MNXR63220_i, EC 1.2.1.3
   H2O + fatty aldehyde + NAD(+) ⇌ H(+) + NADH(2-) + fatty acid anion  (intracellular)
   Genes: MetaCyc_GJ8S_323_MONOMER

24. Monocarboxylic acid amide amidohydrolase, EC 3.5.1.4
   H2O + monocarboxylic acid amide ⇌ H(+) + NH4(+) + fatty acid anion  (intracellular)
   Genes: MetaCyc_GJ8S_241_MONOMER or MetaCyc_GJ8S_921_MONOMER or MetaCyc_GJ8S_1426_MONOMER or MetaCyc_GJ8S_1914_MONOMER

25. D-Amino-acid:oxygen oxidoreductase (deaminating), EC 1.4.3.2, 1.4.3.3
   H2O + dioxygen + a D-amino acid ⇌ NH4(+) + hydrogen peroxide + a 2-oxocarboxylate  (intracellular)
   Genes: MetaCyc_GJ8S_837_MONOMER

26. 2-oxo-acid carboxy-lyase (aldehyde-forming), EC 4.1.1.1
   H(+) + a 2-oxocarboxylate ⇌ CO(2) + aldehyde  (intracellular)
   Genes: MetaCyc_GJ8S_967_MONOMER

27. pyruvate:NAD+ 2-oxidoreductase (CoA-acetylating), EC 1.2.1.-, 1.2.1.51, 1.2.4.1, 1.8.1.4, 2.3.1.12
   CoA + pyruvate + NAD(+) ⇌ NADH(2-) + CO(2) + acetyl-CoA(4-)  (intracellular)
   Genes: LVIS_1407 or LVIS_1408 or LVIS_1409 or LVIS_1410 or MetaCyc_GJ8S_1407_MONOMER

28. Acetyl-CoA:carbon-dioxide ligase (ADP-forming), EC 6.4.1.2
   acetyl-CoA(4-) + Carboxybiotin-carboxyl-carrier protein ⇌ malonyl-CoA(5-) + Holo-[carboxylase]  (intracellular)
   Genes: LVIS_0926 or LVIS_0927 or LVIS_0928 or LVIS_0930

29. biotin-carboxyl-carrier-protein:carbon-dioxide ligase (ADP-forming), EC 6.3.4.14
   ATP + bicarbonate + Holo-[carboxylase] ⇌ Carboxybiotin-carboxyl-carrier protein + ADP + phosphate  (intracellular)
   Genes: LVIS_0928 or LVIS_0926 or LVIS_0927 or LVIS_0930

30. Acetyl-CoA:chloramphenicol O3-acetyltransferase, EC 2.3.1.28
   CoA + chloramphenicol 3-acetate ⇌ acetyl-CoA(4-) + chloramphenicol  (intracellular)
   Genes: MetaCyc_GJ8S_1824_MONOMER

31. MNXR22522_i
   2 H2O + acetyl-CoA(4-) ⇌ 5 H(+) + CoA + glyoxylate  (intracellular)

32. MNXR62931_i, EC 1.4.3.19
   H(+) + 2-iminoacetate + H2O ⇌ NH4(+) + glyoxylate  (intracellular)

33. sarcosine:oxygen oxidoreductase (deaminating), EC 1.4.3.19
   H2O + sarcosine + dioxygen ⇌ hydrogen peroxide + methylammonium + glyoxylate  (intracellular)
   Genes: MetaCyc_GJ8S_837_MONOMER

34. N-ethylglycine:oxygen oxidoreductase (deaminating), EC 1.4.3.19
   H2O + N-ethylglycine zwitterion + dioxygen ⇌ hydrogen peroxide + glyoxylate + ethylamine  (intracellular)
   Genes: MetaCyc_GJ8S_837_MONOMER

35. D-alanine:oxygen oxidoreductase (deaminating), EC 1.4.3.19, 1.4.3.3
   NH4(+) + hydrogen peroxide + pyruvate ⇌ D-alanine zwitterion + H2O + dioxygen  (intracellular)

36. D-Ala-D-Ala dipeptidase, EC 3.4.13.22, 3.4.17.14
   H2O + D-alanyl-D-alanine ⇌ 2 D-alanine zwitterion  (intracellular)
   Genes: MetaCyc_GJ8S_2130_MONOMER

37. UDP-N-acetylmuramoyl-L-alanyl-D-glutamyl-6-carboxy-L-lysyl-D-alanyl-D-alanine carboxypeptidase, EC 3.4.17.8
   D-alanine zwitterion + UDP-N-acetylmuramoyl-L-alanyl-D-glutamyl-meso-2,6-diaminoheptanedioate-D-alanine(4-) ⇌ UDP-N-acetylmuramoyl-L-alanyl-D-glutamyl-6-carboxy-L-lysyl-D-alanyl-D-alanine + H2O  (intracellular)
   Genes: MetaCyc_GJ8S_12_MONOMER or MetaCyc_GJ8S_271_MONOMER or MetaCyc_GJ8S_368_MONOMER or MetaCyc_GJ8S_1825_MONOMER or MetaCyc_GJ8S_1826_MONOMER or MetaCyc_GJ8S_2055_MONOMER

38. MNXR62269_i, EC 2.7.8.-
   UDP-N-acetylmuramoyl-L-alanyl-D-glutamyl-6-carboxy-L-lysyl-D-alanyl-D-alanine + trans,octacis-decaprenyl phosphate ⇌ N-acetylmuramoyl-pentapeptide-diphospho-decaprenol + UMP(2-)  (intracellular)
   Genes: MetaCyc_GJ8S_1451_MONOMER

39. MNXR62270_i, EC 2.4.1.227
   H(+) + N-acetylglucosamine--N-acetylmuramyl-(pentapeptide) pyrophosphoryl-decaprenol + UDP ⇌ N-acetylmuramoyl-pentapeptide-diphospho-decaprenol + UDP-N-acetyl-alpha-D-glucosamine(2-)  (intracellular)
   Genes: MetaCyc_GJ8S_1449_MONOMER

40. MNXR62354_i, EC 2.4.1.227
   H(+) + N-acetylmuramoyl-L-alanyl-D-glutamyl-L-lysyl-D-alanine-diphosphoundecaprenyl-N-acetylglucosamine + UDP ⇌ N-acetylmuramoyl-L-alanyl-γ-D-glutamyl-L-lysyl- D-alanyl-diphosphoundecaprenol + UDP-N-acetyl-alpha-D-glucosamine(2-)  (intracellular)

41. MNXR37391_i, EC 2.7.8.13
   ditrans,octacis-undecaprenyl phosphate + UDP-N-acetylmuramoyl-L-alanyl-γ-D-glutamyl-L-lysyl-D-alanine ⇌ N-acetylmuramoyl-L-alanyl-γ-D-glutamyl-L-lysyl- D-alanyl-diphosphoundecaprenol + UMP(2-)  (intracellular)
   Genes: MetaCyc_GJ8S_1451_MONOMER

42. MNXR14429_i, EC 3.1.3.2, 3.6.1.29, 3.6.1.5
   H(+) + 2 H(+) + UMP(2-) + 2 phosphate ⇌ UTP (3-) + 2 H2O  (intracellular)

43. MNXR24364_i
   H2O + an oxidized flavodoxin + dUTP(3-) ⇌ UTP (3-) + a reduced flavodoxin  (intracellular)

44. MNXR24366_i
   H2O + dGTP(3-) + an oxidized flavodoxin ⇌ a reduced flavodoxin + GTP  (intracellular)

45. MNXR24363_i
   H2O + dCTP(3-) + an oxidized flavodoxin ⇌ a reduced flavodoxin + CTP(3-)  (intracellular)

46. MNXR24365_i
   H2O + dATP + an oxidized flavodoxin ⇌ ATP + a reduced flavodoxin  (intracellular)

47. MNXR62120_i
   H2O + 2'-deoxyribonucleoside triphosphate + an oxidized flavodoxin ⇌ a reduced flavodoxin + ribonucleoside triphosphate  (intracellular)
   Genes: MetaCyc_GJ8S_1898_MONOMER

48. MNXR14612_i, EC 2.7.7.48, 2.7.7.6
   diphosphate(3-) + RNA ⇌ RNA + ribonucleoside triphosphate  (intracellular)
   Genes: MetaCyc_GJ8S_486_MONOMER or MetaCyc_GJ8S_1664_MONOMER or MetaCyc_GJ8S_1697_MONOMER or MetaCyc_GJ8S_1698_MONOMER

49. MNXR17217_i, EC 2.7.7.56, 2.7.7.8
   RNA + ribonucleoside diphosphate ⇌ RNA + phosphate  (intracellular)
   Genes: MetaCyc_GJ8S_782_MONOMER

50. ATP:nucleoside-diphosphate phosphotransferase, EC 2.7.4.6
   H(+) + ATP + ribonucleoside diphosphate ⇌ ribonucleoside triphosphate + ADP  (intracellular)
   Genes: MetaCyc_GJ8S_1367_MONOMER

51. 2'-Deoxyribonucleoside triphosphate:oxydized-thioredoxin 2'-oxidoreductase, EC 1.17.4.2
   thioredoxin + ribonucleoside triphosphate ⇌ thioredoxin disulfide + H2O + 2'-deoxyribonucleoside triphosphate  (intracellular)
   Genes: MetaCyc_GJ8S_1898_MONOMER

52. Deoxynucleoside triphosphate:DNA deoxynucleotidyltransferase, EC 2.7.7.31, 2.7.7.49, 2.7.7.7
   2'-deoxyribonucleoside triphosphate + DNA ⇌ diphosphate(3-) + DNA  (intracellular)
   Genes: MetaCyc_GJ8S_763_MONOMER or MetaCyc_GJ8S_1042_MONOMER or MetaCyc_GJ8S_1341_MONOMER or MetaCyc_GJ8S_1394_MONOMER or MetaCyc_GJ8S_606_MONOMER

53. MNXR36846_i, EC 3.1.11.2
   DNA ⇌ DNA + a nucleoside monophosphate  (intracellular)
   Genes: MetaCyc_GJ8S_679_MONOMER

54. MNXR61637_i, EC 3.1.11.6
   H2O + single-stranded DNA ⇌ a single-stranded oligodeoxyribonucleotide + a nucleoside monophosphate  (intracellular)
   Genes: MetaCyc_GJ8S_976_MONOMER or MetaCyc_GJ8S_977_MONOMER

55. 5'-ribonucleotide phosphohydrolase, EC 3.1.3.31, 3.1.3.5
   H2O + a nucleoside monophosphate ⇌ ribonucleoside + phosphate  (intracellular)
   Genes: MetaCyc_GJ8S_40_MONOMER or MetaCyc_GJ8S_1186_MONOMER or MetaCyc_GJ8S_2142_MONOMER

56. MNXR38001_i, EC 3.1.13.5
   a tRNA precursor with a 5' extension and a short 3' extension ⇌ a tRNA precursor with a 5' extension + a nucleoside monophosphate  (intracellular)

57. MNXR37999_i, EC 2.7.7.56
   ribonucleoside diphosphate + a tRNA precursor with a 5' extension ⇌ a tRNA precursor with a 5' extension and a short 3' extension + phosphate  (intracellular)
   Genes: MetaCyc_GJ8S_782_MONOMER

58. MNXR19665_i, EC 3.1.26.5
   a tRNA precursor with a 5' extension and a short 3' extension ⇌ a single-stranded RNA + a tRNA precursor with a short 3' extension  (intracellular)
   Genes: MetaCyc_GJ8S_2313_MONOMER

59. MNXR24308_i, EC 3.1.26.5
   a tRNA precursor with a 5' extension ⇌ a single-stranded RNA + an uncharged tRNA  (intracellular)
   Genes: MetaCyc_GJ8S_2313_MONOMER

60. MNXR19663_i, EC 3.1.26.3
   RNase III mRNA processing substrate ⇌ RNase III processing product mRNA + 2 a single-stranded RNA  (intracellular)
   Genes: MetaCyc_GJ8S_581_MONOMER or MetaCyc_GJ8S_952_MONOMER

61. MNXR38000_i, EC 2.7.7.56
   ribonucleoside diphosphate + an uncharged tRNA ⇌ a tRNA precursor with a short 3' extension + phosphate  (intracellular)
   Genes: MetaCyc_GJ8S_782_MONOMER

62. MNXR38002_i, EC 3.1.13.5
   a tRNA precursor with a short 3' extension ⇌ an uncharged tRNA + a nucleoside monophosphate  (intracellular)

63. MNXR61655_i, EC 3.1.26.4
   H2O + a RNA-DNA hybrid ⇌ DNA + a nucleoside monophosphate  (intracellular)
   Genes: MetaCyc_GJ8S_796_MONOMER or MetaCyc_GJ8S_1930_MONOMER

64. MNXR37944_i, EC 3.1.13.1
   a tRNA precursor with a 5' extension and a long 3' trailer ⇌ a tRNA precursor with a 5' extension + a nucleoside monophosphate  (intracellular)
   Genes: MetaCyc_GJ8S_669_MONOMER

65. MNXR37998_i, EC 3.1.13.1
   a tRNA precursor with a 5' extension and a long 3' trailer ⇌ a tRNA precursor with a 5' extension and a short 3' extension + a nucleoside monophosphate  (intracellular)

66. MNXR24313_i, EC 3.1.26.12
   a polycistronic tRNA precursor ⇌ a tRNA precursor with a 5' extension and a short 3' extension + a polycistronic tRNA precursor  (intracellular)

67. MNXR24306_i, EC 3.1.26.12
   a polycistronic tRNA precursor ⇌ a polycistronic tRNA precursor + a tRNA precursor with a 5' extension and a long 3' trailer  (intracellular)

68. MNXR36914_i, EC 3.2.2.23
   DNA + 2,6-diamino-5-formamido-4-hydroxypyrimidine ⇌ a DNA containing ring-opened 7-methylguanine + H2O  (intracellular)
   Genes: MetaCyc_GJ8S_1041_MONOMER

69. MNXR61738_i, EC 3.2.2.21
   DNA + an alkylated nucleobase ⇌ an alkylated DNA + H2O  (intracellular)
   Genes: MetaCyc_GJ8S_1923_MONOMER or MetaCyc_GJ8S_1958_MONOMER or MetaCyc_GJ8S_1965_MONOMER

70. MNXR20176_i, EC 6.3.4.15
   a biotinylated [BCCP monomer] + diphosphate(3-) + AMP ⇌ a [biotin-carboxyl-carrier protein monomer] + ATP + biotin  (intracellular)

71. MNXR62071_i, EC 2.7.7.19
   ATP + messenger RNA ⇌ diphosphate(3-) + messenger RNA  (intracellular)
   Genes: MetaCyc_GJ8S_782_MONOMER

72. MNXR24844_i, EC 2.7.7.72
   ATP + a tRNA precursor + 2 CTP(3-) ⇌ 3 diphosphate(3-) + a tRNA containing a 3' CCA end  (intracellular)
   Genes: MetaCyc_GJ8S_782_MONOMER

73. MNXR63196_i, EC 6.3.4.19
   2 H(+) + diphosphate(3-) + AMP + a [tRNAIle2]-2-lysidine34 ⇌ a [tRNAIle2]-cytidine34 + ATP + L-lysinium(1+)  (intracellular)
   Genes: MetaCyc_GJ8S_521_MONOMER

74. MNXR62670_i, EC 6.2.1.3
   2 H(+) + 3-oxocholest-4-en-26-oate + CoA + ATP ⇌ diphosphate(3-) + AMP + 3-oxocholest-4-en-26-oyl-CoA  (intracellular)
   Genes: MetaCyc_GJ8S_67_MONOMER

75. MNXR22341_i, EC 6.2.1.3
   diphosphate(3-) + AMP + 3-[(3aS,4S,7aS)-7a-methyl-1,5-dioxo-octahydro-1H-inden-4-yl]propanoyl-CoA ⇌ CoA + ATP + 9,17-dioxo-1,2,3,4,10,19-hexanorandrostan-5-oate  (intracellular)
   Genes: MetaCyc_GJ8S_67_MONOMER

76. RXN66-484
   pristanate + CoA + ATP ⇌ pristanoyl-CoA + diphosphate(3-) + AMP  (intracellular)
   Genes: MetaCyc_GJ8S_67_MONOMER

77. RXN66-480
   phytenate: C20H37O2 + ATP + CoA ⇌ phytenoyl-CoA: C41H68N7O17P3S + AMP + diphosphate(3-)  (intracellular)
   Genes: MetaCyc_GJ8S_67_MONOMER

78. MNXR64149_i, EC 6.2.1.-
   diphosphate(3-) + AMP + a straight chain 2,3,4-saturated fatty acyl CoA ⇌ CoA + ATP + a straight chain 2,3,4-saturated fatty acid  (intracellular)
   Genes: MetaCyc_GJ8S_67_MONOMER

79. MNXR64148_i, EC 1.2.1.-
   H2O + fatty aldehyde + NAD(+) ⇌ 2 H(+) + NADH(2-) + a straight chain 2,3,4-saturated fatty acid  (intracellular)
   Genes: MetaCyc_GJ8S_323_MONOMER

80. 2-Oxoglutarate dehydrogenase complex, EC 1.2.1.52, 1.2.4.2, 1.8.1.4, 2.3.1.61
   CoA + 2-oxoglutarate + NAD(+) ⇌ NADH(2-) + CO(2) + succinyl-CoA(5-)  (intracellular)
   Genes: LVIS_1407

81. 2-oxoglutarate:[dihydrolipoyllysine-residue succinyltransferase]-lipoyllysine 2-oxidoreductase (decarboxylating, acceptor-succinylating), EC 1.2.4.2
   2 H(+) + 2-oxoglutarate + Enzyme N6-(lipoyl)lysine ⇌ CO(2) + [Dihydrolipoyllysine-residue succinyltransferase] S-succinyldihydrolipoyllysine  (intracellular)
   Genes: LVIS_1407

82. MNXR63429_i, EC 4.1.1.-
   H(+) + ferulate ⇌ 2-methoxy-4-vinylphenol + CO(2)  (intracellular)
   Genes: MetaCyc_GJ8S_213_MONOMER

83. MNXR61463_i, EC 1.2.4.4
   H(+) + 3-methyl-2-oxobutanoate + an [apo BCAA dehydrogenase E2 protein] N6-lipoyl-L-lysine ⇌ an [apo BCAA dehydrogenase E2 protein] N6-S-[2-methylpropanoyl]dihydrolipoyl-L-lysine + CO(2)  (intracellular)

84. MNXR19382_i, EC 2.3.1.168
   isobutyryl-CoA + an [apo BCAA dehydrogenase E2 protein] N6-dihydrolipoyl-L-lysine ⇌ an [apo BCAA dehydrogenase E2 protein] N6-S-[2-methylpropanoyl]dihydrolipoyl-L-lysine + CoA  (intracellular)

85. 3-methyl-2-oxobutanoate:NAD+ oxidoreductase (CoA-mehtylpropanoylating), EC 1.2.1.25
   CoA + 3-methyl-2-oxobutanoate + NAD(+) ⇌ NADH(2-) + CO(2) + isobutyryl-CoA  (intracellular)
   Genes: MetaCyc_GJ8S_1409_MONOMER

86. MNXR22886_i, EC 4.1.1.72
   H(+) + 3-methyl-2-oxobutanoate ⇌ CO(2) + isobutyraldehyde  (intracellular)

87. MNXR22890_i, EC 1.1.1.1
   H(+) + NADH(2-) + isobutyraldehyde ⇌ isobutanol + NAD(+)  (intracellular)
   Genes: MetaCyc_GJ8S_119_MONOMER or MetaCyc_GJ8S_254_MONOMER or MetaCyc_GJ8S_1019_MONOMER

88. fluoroacetaldehyde:NAD+ oxidoreductase, EC 1.2.1.69
   H2O + fluoroacetaldehyde + NAD(+) ⇌ 2 H(+) + NADH(2-) + fluoroacetate  (intracellular)

89. MNXR23954_i, EC 1.3.1.9
   H(+) + NADH(2-) + a trans hexadecenoyl-[acp] ⇌ a palmitoyl-[acp] + NAD(+)  (intracellular)

90. MNXR38007_i, EC 2.3.1.51
   1-palmitoyl-sn-glycerol 3-phosphate + a palmitoyl-[acp] ⇌ dipalmitoyl phosphatidate + holo-[acyl-carrier protein]  (intracellular)

91. MNXR63775_i, EC 3.1.2.14
   H2O + a stearoyl-[acp] ⇌ H(+) + stearate + holo-[acyl-carrier protein]  (intracellular)

92. MNXR37890_i, EC 3.1.2.14
   H(+) + cis-vaccenate + holo-[acyl-carrier protein] ⇌ a cis-vaccenoyl-[acp] + H2O  (intracellular)

93. MNXR23894_i
   H(+) + a cis-vaccen-2-enoyl-[acp] + NADPH ⇌ a cis-vaccenoyl-[acp] + NADP(+)  (intracellular)

94. MNXR23880_i, EC 1.3.1.39
   H(+) + NADPH + a trans tetradec-2-enoyl-[acp] ⇌ NADP(+) + a myristoyl-[acp]  (intracellular)

95. MNXR23953_i, EC 1.3.1.9
   H(+) + NADH(2-) + a trans tetradec-2-enoyl-[acp] ⇌ a myristoyl-[acp] + NAD(+)  (intracellular)

96. MNXR63797_i, EC 2.3.1.41
   H(+) + a myristoyl-[acp] + malonyl-CoA ⇌ CoA + CO(2) + a 3-oxo-palmitoyl-[acp]  (intracellular)
   Genes: MetaCyc_GJ8S_935_MONOMER

97. MNXR23882_i, EC 1.1.1.100
   H(+) + NADPH + a 3-oxo-palmitoyl-[acp] ⇌ an (R)-3-hydroxypalmitoyl-[acp] + NADP(+)  (intracellular)
   Genes: MetaCyc_GJ8S_166_MONOMER or MetaCyc_GJ8S_330_MONOMER or MetaCyc_GJ8S_932_MONOMER or MetaCyc_GJ8S_1802_MONOMER or MetaCyc_GJ8S_2241_MONOMER

98. MNXR20008_i, EC 4.2.1.59
   H2O + a trans hexadecenoyl-[acp] ⇌ an (R)-3-hydroxypalmitoyl-[acp]  (intracellular)

99. MNXR23876_i, EC 1.3.1.39
   H(+) + NADPH + a trans dodec-2-enoyl-[acp] ⇌ NADP(+) + a dodecanoyl-[acp]  (intracellular)

100. MNXR23952_i, EC 1.3.1.9
   H(+) + NADH(2-) + a trans dodec-2-enoyl-[acp] ⇌ a dodecanoyl-[acp] + NAD(+)  (intracellular)

101. MNXR37884_i, EC 2.3.1.41
   CO(2) + a 3-oxo-myristoyl-[acp] + holo-[acyl-carrier protein] ⇌ a dodecanoyl-[acp] + a malonyl-[acp]  (intracellular)

102. MNXR37413_i, EC 2.3.1.41
   a 3-oxo-pimelyl-[acp] methyl ester + CO(2) + holo-[acyl-carrier protein] ⇌ a glutaryl-[acp] methyl ester + a malonyl-[acp]  (intracellular)
   Genes: MetaCyc_GJ8S_935_MONOMER

103. MNXR21508_i, EC 1.3.1.10
   H(+) + an enoylglutaryl-[acp] methyl ester + NADPH ⇌ a glutaryl-[acp] methyl ester + NADP(+)  (intracellular)
   Genes: MetaCyc_GJ8S_925_MONOMER

104. MNXR23872_i, EC 1.3.1.39
   H(+) + NADPH + a trans-Δ2-decenoyl-[acp] ⇌ NADP(+) + a decanoyl-[acp]  (intracellular)

105. MNXR23951_i, EC 1.3.1.9
   H(+) + NADH(2-) + a trans-Δ2-decenoyl-[acp] ⇌ a decanoyl-[acp] + NAD(+)  (intracellular)

106. MNXR37883_i, EC 2.3.1.41
   CO(2) + a 3-oxo-dodecanoyl-[acp] + holo-[acyl-carrier protein] ⇌ a decanoyl-[acp] + a malonyl-[acp]  (intracellular)

107. MNXR63795_i, EC 2.3.1.41
   H(+) + a decanoyl-[acp] + malonyl-CoA ⇌ CoA + CO(2) + a 3-oxo-dodecanoyl-[acp]  (intracellular)
   Genes: MetaCyc_GJ8S_935_MONOMER

108. MNXR23874_i, EC 1.1.1.100
   H(+) + NADPH + a 3-oxo-dodecanoyl-[acp] ⇌ a (R)-3-hydroxydodecanoyl-[acp] + NADP(+)  (intracellular)
   Genes: MetaCyc_GJ8S_166_MONOMER or MetaCyc_GJ8S_330_MONOMER or MetaCyc_GJ8S_932_MONOMER or MetaCyc_GJ8S_1802_MONOMER or MetaCyc_GJ8S_2241_MONOMER

109. MNXR23875_i, EC 4.2.1.59
   H2O + a trans dodec-2-enoyl-[acp] ⇌ a (R)-3-hydroxydodecanoyl-[acp]  (intracellular)

110. MNXR23869_i, EC 1.3.1.39
   H(+) + NADPH + a trans oct-2-enoyl-[acp] ⇌ NADP(+) + an octanoyl-[acp]  (intracellular)

111. MNXR23950_i, EC 1.3.1.9
   H(+) + NADH(2-) + a trans oct-2-enoyl-[acp] ⇌ an octanoyl-[acp] + NAD(+)  (intracellular)

112. MNXR63794_i, EC 2.3.1.41
   H(+) + an octanoyl-[acp] + malonyl-CoA ⇌ CoA + CO(2) + a 3-oxo-decanoyl-[acp]  (intracellular)
   Genes: MetaCyc_GJ8S_935_MONOMER

113. MNXR23871_i, EC 1.1.1.100
   H(+) + NADPH + a 3-oxo-decanoyl-[acp] ⇌ NADP(+) + an (R)-3-hydroxydecanoyl-[acp]  (intracellular)
   Genes: MetaCyc_GJ8S_166_MONOMER or MetaCyc_GJ8S_330_MONOMER or MetaCyc_GJ8S_932_MONOMER or MetaCyc_GJ8S_1802_MONOMER or MetaCyc_GJ8S_2241_MONOMER

114. MNXR20342_i, EC 4.2.1.59
   H2O + a trans-Δ2-decenoyl-[acp] ⇌ an (R)-3-hydroxydecanoyl-[acp]  (intracellular)

115. MNXR23866_i, EC 1.3.1.39
   H(+) + NADPH + a trans hex-2-enoyl-[acp] ⇌ NADP(+) + a hexanoyl-[acp]  (intracellular)

116. MNXR23949_i, EC 1.3.1.9
   H(+) + NADH(2-) + a trans hex-2-enoyl-[acp] ⇌ a hexanoyl-[acp] + NAD(+)  (intracellular)

117. MNXR63793_i, EC 2.3.1.41
   H(+) + a hexanoyl-[acp] + malonyl-CoA ⇌ CoA + CO(2) + a 3-oxo-octanoyl-[acp]  (intracellular)
   Genes: MetaCyc_GJ8S_935_MONOMER

118. MNXR23868_i, EC 1.1.1.100
   H(+) + NADPH + a 3-oxo-octanoyl-[acp] ⇌ a (R)-3-hydroxyoctanoyl-[acp] + NADP(+)  (intracellular)
   Genes: MetaCyc_GJ8S_166_MONOMER or MetaCyc_GJ8S_330_MONOMER or MetaCyc_GJ8S_932_MONOMER or MetaCyc_GJ8S_1802_MONOMER or MetaCyc_GJ8S_2241_MONOMER

119. MNXR20007_i, EC 4.2.1.59
   H2O + a trans oct-2-enoyl-[acp] ⇌ a (R)-3-hydroxyoctanoyl-[acp]  (intracellular)

120. MNXR23862_i, EC 1.3.1.39
   H(+) + NADPH + a crotonyl-[acp] ⇌ NADP(+) + a butyryl-[acp]  (intracellular)

121. MNXR23948_i, EC 1.3.1.9
   H(+) + NADH(2-) + a crotonyl-[acp] ⇌ a butyryl-[acp] + NAD(+)  (intracellular)

122. MNXR63792_i, EC 2.3.1.41
   H(+) + a butyryl-[acp] + malonyl-CoA ⇌ CoA + CO(2) + a 3-oxo-hexanoyl-[acp]  (intracellular)
   Genes: MetaCyc_GJ8S_935_MONOMER

123. MNXR23864_i, EC 1.1.1.100
   H(+) + NADPH + a 3-oxo-hexanoyl-[acp] ⇌ an (R)-3-hydroxyhexanoyl-[acp] + NADP(+)  (intracellular)
   Genes: MetaCyc_GJ8S_166_MONOMER or MetaCyc_GJ8S_330_MONOMER or MetaCyc_GJ8S_932_MONOMER or MetaCyc_GJ8S_1802_MONOMER or MetaCyc_GJ8S_2241_MONOMER

124. MNXR23865_i, EC 4.2.1.59
   H2O + a trans hex-2-enoyl-[acp] ⇌ an (R)-3-hydroxyhexanoyl-[acp]  (intracellular)

125. MNXR36761_i, EC 1.14.13.-
   H2O + NADP(+) + 6-methoxy-2-octaprenylhydroquinone ⇌ H(+) + 2-methoxy-6-(all-trans-octaprenyl)phenol + dioxygen + NADPH  (intracellular)

126. MNXR22261_i, EC 1.4.3.19
   H(+) + 2-iminoacetate + hydrogen peroxide ⇌ glycine + dioxygen  (intracellular)
   Genes: MetaCyc_GJ8S_837_MONOMER

127. MNXR20389_i, EC 1.4.4.2
   glycine + a [glycine-cleavage complex H protein] N6-lipoyl-L-lysine ⇌ a [glycine-cleavage complex H protein] N6-aminomethyldihydrolipoyl-L-lysine + CO(2)  (intracellular)

128. MNXR20390_i, EC 2.1.2.10
   a [glycine-cleavage complex H protein] N6-aminomethyldihydrolipoyl-L-lysine + (6S)-5,6,7,8-tetrahydrofolate ⇌ a [glycine-cleavage complex H protein] N6-dihydrolipoyl-L-lysine + NH4(+) + (6R)-5,10-methylenetetrahydrofolate  (intracellular)

129. MNXR23378_i, EC 1.8.1.4
   H(+) + NADH(2-) + a [glycine-cleavage complex H protein] N6-lipoyl-L-lysine ⇌ a [glycine-cleavage complex H protein] N6-dihydrolipoyl-L-lysine + NAD(+)  (intracellular)

130. MNXR62331_i, EC 1.2.1.27
   H(+) + NADH(2-) + bicarbonate + propanoyl-CoA ⇌ CoA + H2O + NAD(+) + (S)-methylmalonate semialdehyde  (intracellular)
   Genes: MetaCyc_GJ8S_323_MONOMER

131. RXN-14056
   (R)-methylmalonate-semialdehyde ⇌ (S)-methylmalonate semialdehyde  (intracellular)

132. MNXR22552_i, EC 1.1.1.-
   NADH(2-) + CO(2) + D-ribulose 5-phosphate(2-) ⇌ 6-phosphonatooxy-D-gluconate + NAD(+)  (intracellular)
   Genes: MetaCyc_GJ8S_94_MONOMER

133. MNXR37188_i, EC 1.1.1.57
   H(+) + NADH(2-) + keto-D-fructuronate ⇌ D-mannonate + NAD(+)  (intracellular)
   Genes: MetaCyc_GJ8S_139_MONOMER

134. MNXR20330_i, EC 1.3.1.9
   H(+) + NADH(2-) + a trans-2-enoyl-[acyl-carrier protein] ⇌ a 2,3,4-saturated fatty acyl-[acp] + NAD(+)  (intracellular)

135. MNXR63931_i, EC 2.3.1.51
   a 1,2-diacylglycerol-3-phosphate + holo-[acyl-carrier protein] ⇌ 1-acyl-sn-glycerol 3-phosphate + a 2,3,4-saturated fatty acyl-[acp]  (intracellular)

136. acyl-ACP:1-acyl-sn-glycerol-3-phosphate 2-O-acyltransferase, EC 2.3.1.51
   a 1,2-diacylglycerol-3-phosphate + holo-[acyl-carrier protein] ⇌ 1-acyl-sn-glycerol 3-phosphate + acyl-[acyl-carrier protein]  (intracellular)
   Genes: MetaCyc_GJ8S_1355_MONOMER

137. acyl-ACP:sn-glycerol-3-phosphate 1-O-acyltransferase, EC 2.3.1.15
   sn-glycerol 3-phosphate(2-) + acyl-[acyl-carrier protein] ⇌ 1-acyl-sn-glycerol 3-phosphate + holo-[acyl-carrier protein]  (intracellular)
   Genes: MetaCyc_GJ8S_954_MONOMER

138. MNXR64084_i, EC 2.3.1.41
   a cis-delta15-C34:1-[acp] + a malonyl-[acp] ⇌ a cis-delta17-3-oxo-C36:1-[acp] + CO(2) + holo-[acyl-carrier protein]  (intracellular)
   Genes: MetaCyc_GJ8S_935_MONOMER

139. MNXR64086_i, EC 1.1.1.100
   H(+) + a cis-delta17-3-oxo-C36:1-[acp] + NADPH ⇌ a cis-delta17-3-hydroxyC36:1-[acp] + NADP(+)  (intracellular)
   Genes: MetaCyc_GJ8S_166_MONOMER or MetaCyc_GJ8S_330_MONOMER or MetaCyc_GJ8S_932_MONOMER or MetaCyc_GJ8S_1802_MONOMER or MetaCyc_GJ8S_2241_MONOMER

140. MNXR9994_i, EC 1.1.1.201
   H(+) + 3alpha,12alpha-dihydroxy-7-oxo-5beta-cholanate + NADPH ⇌ 7-epicholate + NADP(+)  (intracellular)

141. 12beta-hydroxysteroid:NADP+ 12-oxidoreductase, EC 1.1.1.238
   H(+) + 3alpha,7alpha-dihydroxy-12-oxo-5beta-cholanate + NADPH ⇌ 3alpha,7alpha,12beta-trihydroxy-5beta-cholanate + NADP(+)  (intracellular)

142. 3alpha,7alpha,12alpha-trihydroxy-5beta-cholanate:NADP+ 12-oxidoreductase, EC 1.1.1.176
   H(+) + 3alpha,7alpha-dihydroxy-12-oxo-5beta-cholanate + NADPH ⇌ cholate + NADP(+)  (intracellular)

143. MNXR21502_i, EC 1.1.1.-
   H(+) + NADH(2-) + 3-dehydrocholate ⇌ cholate + NAD(+)  (intracellular)

144. 3alpha,7alpha,12alpha-Trihydroxy-5beta-cholanate:NAD+ 7-oxidoreductase, EC 1.1.1.159
   H(+) + NADH(2-) + 3alpha,12alpha-dihydroxy-7-oxo-5beta-cholanate ⇌ cholate + NAD(+)  (intracellular)
   Genes: MetaCyc_GJ8S_2241_MONOMER

145. MNXR4977_i, EC 1.1.1.58
   H(+) + NADH(2-) + D-tagaturonate ⇌ D-altronate + NAD(+)  (intracellular)
   Genes: MetaCyc_GJ8S_139_MONOMER

146. MNXR62675_i, EC 1.2.1.-
   H(+) + NADH(2-) + propanoyl-CoA ⇌ CoA + NAD(+) + propanal  (intracellular)
   Genes: MetaCyc_GJ8S_1603_MONOMER

147. MNXR21503_i
   H(+) + NADH(2-) + 3-dehydrocholate ⇌ isocholate + NAD(+)  (intracellular)

148. MNXR61444_i, EC 1.1.1.211, 1.1.1.35
   H(+) + NADH(2-) + 3-oxo-fatty acyl-CoA(4-) ⇌ a (3S)-3-hydroxyacyl-CoA + NAD(+)  (intracellular)
   Genes: MetaCyc_GJ8S_594_MONOMER

149. MNXR20333_i, EC 4.2.1.17, 4.2.1.74
   H2O + a trans-2-enoyl-CoA ⇌ a (3S)-3-hydroxyacyl-CoA  (intracellular)
   Genes: MetaCyc_GJ8S_66_MONOMER

150. MNXR20609_i, EC 5.1.2.3
   a (3R)-3-hydroxyacyl-CoA ⇌ a (3S)-3-hydroxyacyl-CoA  (intracellular)

151. MNXR23934_i, EC 1.3.1.9
   H(+) + NADH(2-) + a trans-octadec-2-enoyl-[acp] ⇌ a stearoyl-[acp] + NAD(+)  (intracellular)

152. RXN3O-5293
   a stearoyl-[acp] + NADP(+) ⇌ a trans-octadec-2-enoyl-[acp] + NADPH + H(+)  (intracellular)

153. MNXR23933_i, EC 4.2.1.59
   a trans-octadec-2-enoyl-[acp] + H2O ⇌ a (R)-3-hydroxystearoyl-[acp]  (intracellular)

154. MNXR23932_i, EC 1.1.1.100
   H(+) + a 3-oxo-stearoyl-[acp] + NADPH ⇌ a (R)-3-hydroxystearoyl-[acp] + NADP(+)  (intracellular)
   Genes: MetaCyc_GJ8S_166_MONOMER or MetaCyc_GJ8S_330_MONOMER or MetaCyc_GJ8S_932_MONOMER or MetaCyc_GJ8S_1802_MONOMER or MetaCyc_GJ8S_2241_MONOMER